# Purine metabolism - Aminobacter sp. Y103A
KEGG pathway amis00230
Organism: Aminobacter sp. Y103A (Prokaryotes > Bacteria > Alphaproteobacteria > Aminobacter)
The steps and any description are KEGG's general ones. This genome's genes are matched to them by orthology.
Class: Metabolism > Nucleotide metabolism

De novo purine biosynthesis, PRPP + glutamine => IMP (module M00048, complete in this genome)
1. 5-Phospho-alpha-D-ribose 1-diphosphate + L-Glutamine => 5-Phosphoribosylamine. 5-Phosphoribosylamine + Diphosphate + L-Glutamate <=> L-Glutamine + 5-Phospho-alpha-D-ribose 1-diphosphate + H2O (R01072, EC 2.4.2.14). Catalysed by amidophosphoribosyltransferase: Amn_19270.
2. 5-Phosphoribosylamine => 5'-Phosphoribosylglycinamide. ATP + 5-Phosphoribosylamine + Glycine <=> ADP + Orthophosphate + 5'-Phosphoribosylglycinamide (R04144, EC 6.3.4.13). Catalysed by phosphoribosylamine---glycine ligase: Amn_15860.
3. 5'-Phosphoribosylglycinamide => 5'-Phosphoribosyl-N-formylglycinamide. 10-Formyltetrahydrofolate + 5'-Phosphoribosylglycinamide <=> Tetrahydrofolate + 5'-Phosphoribosyl-N-formylglycinamide (R04325, EC 2.1.2.2). Catalysed by phosphoribosylglycinamide formyltransferase 1: Amn_20100.
4. 5'-Phosphoribosyl-N-formylglycinamide => 2-(Formamido)-N1-(5'-phosphoribosyl)acetamidine. ATP + 5'-Phosphoribosyl-N-formylglycinamide + L-Glutamine + H2O <=> ADP + Orthophosphate + 2-(Formamido)-N1-(5'-phosphoribosyl)acetamidine + L-Glutamate (R04463, EC 6.3.5.3). Catalysed by phosphoribosylformylglycinamidine synthase subunit PurS: Amn_25500; phosphoribosylformylglycinamidine synthase subunit PurQ / glutaminase: Amn_25490; phosphoribosylformylglycinamidine synthase subunit PurL: Amn_25450.
5. 2-(Formamido)-N1-(5'-phosphoribosyl)acetamidine => Aminoimidazole ribotide. ATP + 2-(Formamido)-N1-(5'-phosphoribosyl)acetamidine <=> ADP + Orthophosphate + Aminoimidazole ribotide (R04208, EC 6.3.3.1). Catalysed by phosphoribosylformylglycinamidine cyclo-ligase: Amn_20110.
6. Aminoimidazole ribotide => 5-Carboxyamino-1-(5-phospho-D-ribosyl)imidazole. ATP + Aminoimidazole ribotide + HCO3- <=> ADP + Orthophosphate + 5-Carboxyamino-1-(5-phospho-D-ribosyl)imidazole (R07404, EC 6.3.4.18). Catalysed by 5-(carboxyamino)imidazole ribonucleotide synthase: Amn_48700.
7. 5-Carboxyamino-1-(5-phospho-D-ribosyl)imidazole <=> 1-(5-Phospho-D-ribosyl)-5-amino-4-imidazolecarboxylate (R07405, EC 5.4.99.18). Catalysed by 5-(carboxyamino)imidazole ribonucleotide mutase: Amn_48690.
8. 1-(5-Phospho-D-ribosyl)-5-amino-4-imidazolecarboxylate <=> 1-(5'-Phosphoribosyl)-5-amino-4-(N-succinocarboxamide)-imidazole. ATP + 1-(5-Phospho-D-ribosyl)-5-amino-4-imidazolecarboxylate + L-Aspartate <=> ADP + Orthophosphate + 1-(5'-Phosphoribosyl)-5-amino-4-(N-succinocarboxamide)-imidazole (R04591, EC 6.3.2.6). Catalysed by phosphoribosylaminoimidazole-succinocarboxamide synthase: Amn_25510, Amn_pc00440.
9. 1-(5'-Phosphoribosyl)-5-amino-4-(N-succinocarboxamide)-imidazole <=> 1-(5'-Phosphoribosyl)-5-amino-4-imidazolecarboxamide. 1-(5'-Phosphoribosyl)-5-amino-4-(N-succinocarboxamide)-imidazole <=> Fumarate + 1-(5'-Phosphoribosyl)-5-amino-4-imidazolecarboxamide (R04559, EC 4.3.2.2). Catalysed by adenylosuccinate lyase: Amn_32800.
10. 1-(5'-Phosphoribosyl)-5-amino-4-imidazolecarboxamide => 1-(5'-Phosphoribosyl)-5-formamido-4-imidazolecarboxamide. 10-Formyltetrahydrofolate + 1-(5'-Phosphoribosyl)-5-amino-4-imidazolecarboxamide <=> Tetrahydrofolate + 1-(5'-Phosphoribosyl)-5-formamido-4-imidazolecarboxamide (R04560, EC 2.1.2.3). Catalysed by phosphoribosylaminoimidazolecarboxamide formyltransferase / IMP cyclohydrolase: Amn_50890, Amn_pc00450.
11. 1-(5'-Phosphoribosyl)-5-formamido-4-imidazolecarboxamide <=> IMP. IMP + H2O <=> 1-(5'-Phosphoribosyl)-5-formamido-4-imidazolecarboxamide (R01127, EC 3.5.4.10). Catalysed by phosphoribosylaminoimidazolecarboxamide formyltransferase / IMP cyclohydrolase: Amn_50890, Amn_pc00450.

Adenine ribonucleotide degradation, AMP => Urate (module M00958, complete in this genome)
1. AMP => IMP. Reaction R00181. No gene is listed for this step.
2. IMP => Inosine. IMP + H2O <=> Inosine + Orthophosphate (R01126, EC 3.1.3.5). Catalysed by 5'/3'-nucleotidase: Amn_30720, Amn_pa04220; 5'-nucleotidase / UDP-sugar diphosphatase: Amn_43010.
3. From the substrate of step 1: AMP => Adenosine. AMP + H2O <=> Adenosine + Orthophosphate (R00183, EC 3.1.3.5). Catalysed by 5'/3'-nucleotidase: Amn_30720, Amn_pa04220; 5'-nucleotidase / UDP-sugar diphosphatase: Amn_43010.
4. Adenosine => Inosine. Adenosine + H2O <=> Inosine + Ammonia (R01560, EC 3.5.4.4). Catalysed by adenosine deaminase: Amn_06080; purine-nucleoside/S-methyl-5'-thioadenosine phosphorylase / adenosine deaminase: Amn_40150.
5. Inosine <=> Hypoxanthine. Inosine + Orthophosphate <=> Hypoxanthine + alpha-D-Ribose 1-phosphate (R01863, EC 2.4.2.1). Catalysed by purine-nucleoside phosphorylase: Amn_06020; purine-nucleoside phosphorylase: Amn_29780; purine-nucleoside/S-methyl-5'-thioadenosine phosphorylase / adenosine deaminase: Amn_40150.
6. Hypoxanthine => Xanthine. Hypoxanthine + NAD+ + H2O <=> Xanthine + NADH + H+ (R01768, EC 1.17.1.4). Catalysed by xanthine dehydrogenase molybdenum-binding subunit: Amn_14900; xanthine dehydrogenase small subunit: Amn_44350; xanthine dehydrogenase large subunit: Amn_44340.
7. Xanthine => Urate. Xanthine + NAD+ + H2O <=> Urate + NADH + H+ (R02103, EC 1.17.1.4). Catalysed by xanthine dehydrogenase molybdenum-binding subunit: Amn_14900; xanthine dehydrogenase small subunit: Amn_44350; xanthine dehydrogenase large subunit: Amn_44340.

Guanine ribonucleotide biosynthesis, IMP => GDP,GTP (module M00050, complete in this genome)
1. IMP => Xanthosine 5'-phosphate. IMP + NAD+ + H2O <=> Xanthosine 5'-phosphate + NADH + H+ (R01130, EC 1.1.1.205). Catalysed by IMP dehydrogenase: Amn_23660.
2. Xanthosine 5'-phosphate => GMP. ATP + Xanthosine 5'-phosphate + Ammonia <=> AMP + Diphosphate + GMP (R01230, EC 6.3.5.2). Catalysed by GMP synthase (glutamine-hydrolysing): Amn_14770, Amn_51890. Alternatively: ATP + Xanthosine 5'-phosphate + L-Glutamine + H2O <=> AMP + Diphosphate + GMP + L-Glutamate (R01231, EC 6.3.5.2). Catalysed by GMP synthase (glutamine-hydrolysing): Amn_14770, Amn_51890.
3. GMP <=> GDP. ATP + GMP <=> ADP + GDP (R00332, EC 2.7.4.8). Catalysed by guanylate kinase: Amn_19430.
4. GDP <=> GTP. ATP + GDP <=> ADP + GTP (R00330, EC 2.7.4.6). Catalysed by nucleoside-diphosphate kinase: Amn_19710.

Adenine ribonucleotide biosynthesis, IMP => ADP,ATP (module M00049, complete in this genome)
1. IMP => N6-(1,2-Dicarboxyethyl)-AMP. GTP + IMP + L-Aspartate <=> GDP + Orthophosphate + N6-(1,2-Dicarboxyethyl)-AMP (R01135, EC 6.3.4.4). Catalysed by adenylosuccinate synthase: Amn_49670.
2. N6-(1,2-Dicarboxyethyl)-AMP => AMP. N6-(1,2-Dicarboxyethyl)-AMP <=> Fumarate + AMP (R01083, EC 4.3.2.2). Catalysed by adenylosuccinate lyase: Amn_32800.
3. AMP <=> ADP. ATP + AMP <=> 2 ADP (R00127, EC 2.7.4.3). Catalysed by adenylate kinase: Amn_28950.
4. ADP <=> ATP. ATP + NDP <=> ADP + Nucleoside triphosphate (R00331, EC 2.7.4.6). Catalysed by nucleoside-diphosphate kinase: Amn_19710.

Deoxyribonucleotide biosynthesis, ADP/GDP/CDP/UDP => dATP/dGTP/dCTP/dUTP (module M00053, complete in this genome)
1. ADP => dADP. dADP + Thioredoxin disulfide + H2O <=> Thioredoxin + ADP (R02017, EC 1.17.4.1). Catalysed by ribonucleoside-diphosphate reductase alpha chain: Amn_05530, Amn_31800; ribonucleoside-diphosphate reductase beta chain: Amn_05540.
2. dADP <=> dATP. ATP + dADP <=> ADP + dATP (R01137, EC 2.7.4.6). Catalysed by nucleoside-diphosphate kinase: Amn_19710.
3. New starting compound: GDP => dGDP. dGDP + Thioredoxin disulfide + H2O <=> GDP + Thioredoxin (R02019, EC 1.17.4.1). Catalysed by ribonucleoside-diphosphate reductase alpha chain: Amn_05530, Amn_31800; ribonucleoside-diphosphate reductase beta chain: Amn_05540.
4. dGDP <=> dGTP. ATP + dGDP <=> ADP + dGTP (R01857, EC 2.7.4.6). Catalysed by nucleoside-diphosphate kinase: Amn_19710.
5. New starting compound: CDP => dCDP. dCDP + Thioredoxin disulfide + H2O <=> Thioredoxin + CDP (R02024, EC 1.17.4.1). Catalysed by ribonucleoside-diphosphate reductase alpha chain: Amn_05530, Amn_31800; ribonucleoside-diphosphate reductase beta chain: Amn_05540.
6. dCDP => dCTP. ATP + dCDP <=> ADP + dCTP (R02326, EC 2.7.4.6). Catalysed by nucleoside-diphosphate kinase: Amn_19710.
7. New starting compound: UDP => dUDP. dUDP + Thioredoxin disulfide + H2O <=> Thioredoxin + UDP (R02018, EC 1.17.4.1). Catalysed by ribonucleoside-diphosphate reductase alpha chain: Amn_05530, Amn_31800; ribonucleoside-diphosphate reductase beta chain: Amn_05540.
8. dUDP => dUTP. ATP + dUDP <=> ADP + dUTP (R02331, EC 2.7.4.6). Catalysed by nucleoside-diphosphate kinase: Amn_19710.

Guanine ribonucleotide degradation, GMP => Urate (module M00959, complete in this genome)
1. GMP => Guanosine. GMP + H2O <=> Guanosine + Orthophosphate (R01227, EC 3.1.3.5). Catalysed by 5'/3'-nucleotidase: Amn_30720, Amn_pa04220; 5'-nucleotidase / UDP-sugar diphosphatase: Amn_43010.
2. Guanosine <=> Guanine. Guanosine + Orthophosphate <=> Guanine + alpha-D-Ribose 1-phosphate (R02147, EC 2.4.2.1). Catalysed by purine-nucleoside phosphorylase: Amn_06020; purine-nucleoside phosphorylase: Amn_29780; purine-nucleoside/S-methyl-5'-thioadenosine phosphorylase / adenosine deaminase: Amn_40150.
3. Guanine => Xanthine. Guanine + H2O <=> Xanthine + Ammonia (R01676, EC 3.5.4.3). Catalysed by guanine deaminase: Amn_44270.
4. Xanthine => Urate. Reaction R02103 (Amn_14900, Amn_44350, Amn_44340), as in step 7 of module M00958.

Purine degradation, xanthine => urea (module M00546, partly present)
1. Xanthine => Urate. Reaction R02103 (Amn_14900, Amn_44350, Amn_44340), as in step 7 of module M00958.
2. Urate => 5-Hydroxyisourate. Urate + NADH + H+ + Oxygen <=> 5-Hydroxyisourate + NAD+ + H2O (R09514, EC 1.14.13.113). Catalysed by FAD-dependent urate hydroxylase: Amn_41430.
3. 5-Hydroxyisourate => 5-Hydroxy-2-oxo-4-ureido-2,5-dihydro-1H-imidazole-5-carboxylate. 5-Hydroxyisourate + H2O <=> 5-Hydroxy-2-oxo-4-ureido-2,5-dihydro-1H-imidazole-5-carboxylate (R06601, EC 3.5.2.17). Catalysed by 5-hydroxyisourate hydrolase: Amn_44360.
4. 5-Hydroxy-2-oxo-4-ureido-2,5-dihydro-1H-imidazole-5-carboxylate => (S)-Allantoin. Reaction R06604. No gene is listed for this step.
5. (S)-Allantoin <=> Allantoate. (S)-Allantoin + H2O <=> Allantoate (R02425, EC 3.5.2.5). Catalysed by allantoinase: Amn_pa01310; allantoinase: Amn_01810, Amn_44370, Amn_pa00950.
6. Allantoate <=> Urea. Reaction R02422. No gene is listed for this step.

Further reactions
- D-Ribose 5-phosphate => 5-Phospho-alpha-D-ribose 1-diphosphate. ATP + D-Ribose 5-phosphate <=> AMP + 5-Phospho-alpha-D-ribose 1-diphosphate (R01049, EC 2.7.6.1). Catalysed by ribose-phosphate pyrophosphokinase: Amn_40180.
- 1-(5'-Phosphoribosyl)-5-amino-4-imidazolecarboxamide <=> 5-Amino-4-imidazolecarboxyamide. 1-(5'-Phosphoribosyl)-5-amino-4-imidazolecarboxamide + Diphosphate <=> 5-Amino-4-imidazolecarboxyamide + 5-Phospho-alpha-D-ribose 1-diphosphate (R04378, EC 2.4.2.7). Catalysed by adenine phosphoribosyltransferase: Amn_40310.
- AMP => Adenine. AMP + H2O <=> Adenine + D-Ribose 5-phosphate (R00182, EC 3.2.2.4). Catalysed by AMP nucleosidase: Amn_17850.
- Adenine => Hypoxanthine. Adenine + H2O <=> Hypoxanthine + Ammonia (R01244, EC 3.5.4.2). Catalysed by adenine deaminase: Amn_01530, Amn_31640.
- Hypoxanthine => IMP. IMP + Diphosphate <=> Hypoxanthine + 5-Phospho-alpha-D-ribose 1-diphosphate (R01132, EC 2.4.2.8). Catalysed by hypoxanthine phosphoribosyltransferase: Amn_46140.
- Adenine <=> Deoxyadenosine. Deoxyadenosine + Orthophosphate <=> Adenine + 2-Deoxy-D-ribose 1-phosphate (R02557, EC 2.4.2.1). Catalysed by purine-nucleoside phosphorylase: Amn_06020; purine-nucleoside phosphorylase: Amn_29780.
- dAMP <=> dADP. ATP + dAMP <=> ADP + dADP (R01547, EC 2.7.4.3). Catalysed by adenylate kinase: Amn_28950.
- dAMP <=> Deoxyadenosine. dAMP + H2O <=> Deoxyadenosine + Orthophosphate (R02088, EC 3.1.3.5, 3.1.3.89). Catalysed by 5'/3'-nucleotidase: Amn_30720, Amn_pa04220; 5'-nucleotidase: Amn_18730; 5'-nucleotidase / UDP-sugar diphosphatase: Amn_43010.
- Deoxyadenosine => Deoxyinosine. Deoxyadenosine + H2O <=> Deoxyinosine + Ammonia (R02556, EC 3.5.4.4). Catalysed by adenosine deaminase: Amn_06080.
- Deoxyinosine <=> Hypoxanthine. Deoxyinosine + Orthophosphate <=> Hypoxanthine + 2-Deoxy-D-ribose 1-phosphate (R02748, EC 2.4.2.1). Catalysed by purine-nucleoside phosphorylase: Amn_06020; purine-nucleoside phosphorylase: Amn_29780.
- AMP <=> Adenine. AMP + Diphosphate <=> Adenine + 5-Phospho-alpha-D-ribose 1-diphosphate (R00190, EC 2.4.2.7). Catalysed by adenine phosphoribosyltransferase: Amn_40310.
- Adenosine <=> Adenine. Adenosine + Orthophosphate <=> Adenine + alpha-D-Ribose 1-phosphate (R01561, EC 2.4.2.1). Catalysed by purine-nucleoside phosphorylase: Amn_06020; purine-nucleoside phosphorylase: Amn_29780; purine-nucleoside/S-methyl-5'-thioadenosine phosphorylase / adenosine deaminase: Amn_40150.
- Xanthine => Xanthosine 5'-phosphate. Xanthosine 5'-phosphate + Diphosphate <=> Xanthine + 5-Phospho-alpha-D-ribose 1-diphosphate (R02142, EC 2.4.2.22, 2.4.2.8). Catalysed by hypoxanthine phosphoribosyltransferase: Amn_46140; xanthine phosphoribosyltransferase: Amn_31780.
- Xanthosine 5'-phosphate => Xanthosine. Xanthosine 5'-phosphate + H2O <=> Xanthosine + Orthophosphate (R02719, EC 3.1.3.5). Catalysed by 5'/3'-nucleotidase: Amn_30720, Amn_pa04220; 5'-nucleotidase / UDP-sugar diphosphatase: Amn_43010.
- Xanthosine <=> Xanthine. Xanthosine + Orthophosphate <=> Xanthine + alpha-D-Ribose 1-phosphate (R02297, EC 2.4.2.1). Catalysed by purine-nucleoside phosphorylase: Amn_06020; purine-nucleoside phosphorylase: Amn_29780.
- (S)-Allantoin <=> (R)(-)-Allantoin (R03925, EC 5.1.99.3). Catalysed by allantoin racemase: Amn_01830, Amn_21410, Amn_43270, Amn_pa00940.
- Allantoate => (S)-Ureidoglycine. Allantoate + H2O <=> (S)-Ureidoglycine + Ammonia + CO2 (R02423, EC 3.5.3.9). Catalysed by allantoate deiminase: Amn_pa00960.
- (S)-Ureidoglycine => (S)-Ureidoglycolate. (S)-Ureidoglycine + H2O <=> (S)-Ureidoglycolate + Ammonia (R05554, EC 3.5.3.26). Catalysed by (S)-ureidoglycine aminohydrolase: Amn_44380.
- (S)-Ureidoglycolate <=> Urea + Glyoxylate. (S)-Ureidoglycolate <=> Glyoxylate + Urea (R00776, EC 4.3.2.3). Catalysed by ureidoglycolate lyase: Amn_37950, Amn_38000, Amn_44390.
- Urea => HCO3- + Ammonia. Urea + 2 H2O <=> HCO3- + 2 Ammonia (R13420, EC 3.5.1.5). Catalysed by urease subunit alpha: Amn_03750, Amn_pa01080; urease subunit beta: Amn_03760; urease subunit gamma: Amn_03790; urease subunit gamma/beta: Amn_pa01070.
- Carbamoyl phosphate => HCO3- + Ammonia. ATP + Ammonia + HCO3- <=> ADP + Carbamoyl phosphate + H2O (R00150, EC 2.7.2.2). Catalysed by carbamate kinase: Amn_32210, Amn_32300.
- ATP => AMP. ATP + H2O <=> AMP + Diphosphate (R00087, EC 3.6.1.9). Catalysed by nucleoside triphosphate diphosphatase: Amn_26810.
- ATP => 3',5'-Cyclic AMP. ATP <=> 3',5'-Cyclic AMP + Diphosphate (R00089, EC 4.6.1.1). Catalysed by adenylate cyclase: Amn_06400.
- Guanine => GMP. GMP + Diphosphate <=> Guanine + 5-Phospho-alpha-D-ribose 1-diphosphate (R01229, EC 2.4.2.22, 2.4.2.8). Catalysed by hypoxanthine phosphoribosyltransferase: Amn_46140; xanthine phosphoribosyltransferase: Amn_31780.
- dGTP => dGMP. dGTP + H2O <=> dGMP + Diphosphate (R01855, EC 3.6.1.-). Catalysed by XTP/dITP diphosphohydrolase: Amn_06330.
- dGMP <=> Deoxyguanosine. dGMP + H2O <=> Deoxyguanosine + Orthophosphate (R01968, EC 3.1.3.5, 3.1.3.89). Catalysed by 5'/3'-nucleotidase: Amn_30720, Amn_pa04220; 5'-nucleotidase: Amn_18730; 5'-nucleotidase / UDP-sugar diphosphatase: Amn_43010.
- dGMP <=> dGDP. ATP + dGMP <=> ADP + dGDP (R02090, EC 2.7.4.8). Catalysed by guanylate kinase: Amn_19430.
- N6-Succino-2-amino-2'-deoxyadenylate => dZMP. N6-Succino-2-amino-2'-deoxyadenylate <=> dZMP + Fumarate (R12851, EC 4.3.2.2). Catalysed by adenylosuccinate lyase: Amn_32800.
- dZMP => dZDP. dZMP + ATP <=> dZDP + ADP (R12852, EC 2.7.4.8). Catalysed by guanylate kinase: Amn_19430.
- dZDP => dZTP. dZDP + ATP <=> dZTP + ADP (R12853, EC 2.7.4.6). Catalysed by nucleoside-diphosphate kinase: Amn_19710.
- Deoxyguanosine <=> Guanine. Deoxyguanosine + Orthophosphate <=> Guanine + 2-Deoxy-D-ribose 1-phosphate (R01969, EC 2.4.2.1). Catalysed by purine-nucleoside phosphorylase: Amn_06020; purine-nucleoside phosphorylase: Amn_29780.
- dGTP => Deoxyguanosine. dGTP + H2O <=> Deoxyguanosine + Triphosphate (R01856, EC 3.1.5.1). Catalysed by dGTPase: Amn_12530, Amn_20900, Amn_30830, Amn_51320.
- GTP => GMP. GTP + H2O <=> GMP + Diphosphate (R00426, EC 3.6.1.9). Catalysed by nucleoside triphosphate diphosphatase: Amn_26810.
- GTP => Guanosine 3'-diphosphate 5'-triphosphate. ATP + GTP <=> AMP + Guanosine 3'-diphosphate 5'-triphosphate (R00429, EC 2.7.6.5). Catalysed by GTP diphosphokinase / guanosine-3',5'-bis(diphosphate) 3'-diphosphatase: Amn_18170.
- Guanosine 3'-diphosphate 5'-triphosphate <=> Guanosine 3',5'-bis(diphosphate). Guanosine 3'-diphosphate 5'-triphosphate + H2O <=> Guanosine 3',5'-bis(diphosphate) + Orthophosphate (R03409, EC 3.6.1.11, 3.6.1.40). Catalysed by exopolyphosphatase / guanosine-5'-triphosphate,3'-diphosphate pyrophosphatase: Amn_22040, Amn_23630.
- Guanosine 3',5'-bis(diphosphate) <=> GDP. Guanosine 3',5'-bis(diphosphate) + H2O <=> GDP + Diphosphate (R00336, EC 3.1.7.2). Catalysed by GTP diphosphokinase / guanosine-3',5'-bis(diphosphate) 3'-diphosphatase: Amn_18170.
- GTP => 3',5'-Cyclic GMP. GTP <=> 3',5'-Cyclic GMP + Diphosphate (R00434, EC 4.6.1.1). Catalysed by adenylate cyclase: Amn_06400.
- IDP <=> ITP. ATP + IDP <=> ADP + ITP (R00722, EC 2.7.4.6). Catalysed by nucleoside-diphosphate kinase: Amn_19710.
- ITP => IMP. ITP + H2O <=> IMP + Diphosphate (R00720, EC 3.6.1.66). Catalysed by XTP/dITP diphosphohydrolase: Amn_06330; nucleoside triphosphate diphosphatase: Amn_26810.
- alpha-D-Ribose 1-phosphate <=> D-Ribose 5-phosphate (R01057, EC 5.4.2.2, 5.4.2.7). Catalysed by phosphoglucomutase: Amn_17040; phosphopentomutase: Amn_07310; phosphomannomutase / phosphoglucomutase: Amn_17130.
- XTP => Xanthosine 5'-phosphate. XTP + H2O <=> Xanthosine 5'-phosphate + Diphosphate (R02720, EC 3.6.1.66). Catalysed by XTP/dITP diphosphohydrolase: Amn_06330.
- dIDP <=> dITP. ATP + dIDP <=> ADP + dITP (R03530, EC 2.7.4.6). Catalysed by nucleoside-diphosphate kinase: Amn_19710.
- dITP => 2'-Deoxyinosine 5'-phosphate. dITP + H2O <=> 2'-Deoxyinosine 5'-phosphate + Diphosphate (R03531, EC 3.6.1.66). Catalysed by XTP/dITP diphosphohydrolase: Amn_06330.
- 2',3'-Cyclic AMP => 3'-AMP. 2',3'-Cyclic AMP + H2O <=> 3'-AMP (R03537, EC 3.1.4.16). Catalysed by 2',3'-cyclic-nucleotide 2'-phosphodiesterase / 3'-nucleotidase: Amn_29630; 2',3'-cyclic-nucleotide 2'-phosphodiesterase: Amn_48940.
- 3'-AMP => Adenosine. 3'-AMP + H2O <=> Adenosine + Orthophosphate (R01562, EC 3.1.3.6). Catalysed by 2',3'-cyclic-nucleotide 2'-phosphodiesterase / 3'-nucleotidase: Amn_29630; 5'/3'-nucleotidase: Amn_30720, Amn_pa04220.
- 2',3'-Cyclic GMP => Guanosine 3'-phosphate. 2',3'-Cyclic GMP + H2O <=> Guanosine 3'-phosphate (R05135, EC 3.1.4.16). Catalysed by 2',3'-cyclic-nucleotide 2'-phosphodiesterase / 3'-nucleotidase: Amn_29630; 2',3'-cyclic-nucleotide 2'-phosphodiesterase: Amn_48940.
- Guanosine 3'-phosphate => Guanosine. Guanosine 3'-phosphate + H2O <=> Guanosine + Orthophosphate (R02148, EC 3.1.3.6). Catalysed by 2',3'-cyclic-nucleotide 2'-phosphodiesterase / 3'-nucleotidase: Amn_29630; 5'/3'-nucleotidase: Amn_30720, Amn_pa04220.
- Sulfate => Adenylyl sulfate. ATP + Sulfate <=> Diphosphate + Adenylyl sulfate (R00529, EC 2.7.7.4). Catalysed by bifunctional enzyme CysN/CysC: Amn_16910; sulfate adenylyltransferase subunit 2: Amn_16900.
- Adenylyl sulfate => 3'-Phosphoadenylyl sulfate. ATP + Adenylyl sulfate <=> ADP + 3'-Phosphoadenylyl sulfate (R00509, EC 2.7.1.25). Catalysed by bifunctional enzyme CysN/CysC: Amn_16910.

Modules complete in this genome
- De novo purine biosynthesis, PRPP + glutamine => IMP (M00048)
- Adenine ribonucleotide biosynthesis, IMP => ADP,ATP (M00049)
- Guanine ribonucleotide biosynthesis, IMP => GDP,GTP (M00050)
- Deoxyribonucleotide biosynthesis, ADP/GDP/CDP/UDP => dATP/dGTP/dCTP/dUTP (M00053)
- PRPP biosynthesis, ribose-5P => PRPP (M00005)
- Guanine ribonucleotide degradation, GMP => Urate (M00959)
- Adenine ribonucleotide degradation, AMP => Urate (M00958)
